AGORA 1.03 Bacteroides fragilis 3_1_12: Exchange/demand reaction
Organism: Bacteroides fragilis 3_1_12
151 reactions and 109 genes.

- ATP + Water => ADP + proton + hydrogenphosphate in the cytosol. Demand for ATP, Cytosolic, no gene assigned.
- Pyridoxamine <=> in the extracellular space. exchange reaction for Pyridoxamine, encoded by 457424.5.peg.3808.
- Pyridoxal <=> in the extracellular space. exchange reaction for Pyridoxal, encoded by 457424.5.peg.3808.
- Pyridoxine <=> in the extracellular space. exchange reaction for Pyridoxine, encoded by 457424.5.peg.3808.
- => DNA replication in the cytosol. DNA replication, encoded by 457424.5.peg.101 or 457424.5.peg.1080 or 457424.5.peg.1127 or 457424.5.peg.1395 or 457424.5.peg.1400 or 457424.5.peg.1405 or 457424.5.peg.1491 or 457424.5.peg.2025 or 457424.5.peg.2250 or 457424.5.peg.226 or 457424.5.peg.2358 or 457424.5.peg.2555 or (457424.5.peg.2651 and 457424.5.peg.3703) or (457424.5.peg.2998 and 457424.5.peg.4021) or 457424.5.peg.3278 or 457424.5.peg.3606 or 457424.5.peg.4136 or 457424.5.peg.4178 or 457424.5.peg.4588 or 457424.5.peg.4658 or (457424.5.peg.4675 and 457424.5.peg.4783) or 457424.5.peg.54 or 457424.5.peg.705 or 457424.5.peg.913.
- => Protein biosynthesis in the cytosol. Protein biosynthesis, encoded by 457424.5.peg.1270 and 457424.5.peg.1329 and 457424.5.peg.1378 and 457424.5.peg.1422 and 457424.5.peg.1423 and 457424.5.peg.1429 and 457424.5.peg.1525 and 457424.5.peg.1695 and 457424.5.peg.1902 and 457424.5.peg.1903 and 457424.5.peg.1904 and 457424.5.peg.1942 and 457424.5.peg.2198 and 457424.5.peg.2416 and 457424.5.peg.2486 and 457424.5.peg.2650 and 457424.5.peg.2778 and 457424.5.peg.2857 and 457424.5.peg.3312 and 457424.5.peg.3348 and 457424.5.peg.3472 and 457424.5.peg.349 and 457424.5.peg.351 and 457424.5.peg.352 and 457424.5.peg.3589 and 457424.5.peg.3619 and 457424.5.peg.3620 and 457424.5.peg.3621 and 457424.5.peg.3659 and 457424.5.peg.3954 and 457424.5.peg.3995 and 457424.5.peg.4019 and 457424.5.peg.4182 and 457424.5.peg.4187 and 457424.5.peg.4194 and 457424.5.peg.4195 and 457424.5.peg.4196 and 457424.5.peg.4205 and 457424.5.peg.4206 and 457424.5.peg.4208 and 457424.5.peg.4209 and 457424.5.peg.4210 and 457424.5.peg.4211 and 457424.5.peg.4212 and 457424.5.peg.4213 and 457424.5.peg.4214 and 457424.5.peg.4215 and 457424.5.peg.4216 and 457424.5.peg.4217 and 457424.5.peg.4218 and 457424.5.peg.4219 and 457424.5.peg.4220 and 457424.5.peg.4221 and 457424.5.peg.4222 and 457424.5.peg.4223 and 457424.5.peg.4224 and 457424.5.peg.4225 and 457424.5.peg.4226 and 457424.5.peg.4227 and 457424.5.peg.4228 and 457424.5.peg.4232 and 457424.5.peg.4233 and 457424.5.peg.4234 and 457424.5.peg.4235 and 457424.5.peg.4237 and 457424.5.peg.4263 and 457424.5.peg.4318 and 457424.5.peg.4337 and 457424.5.peg.4340 and 457424.5.peg.4341 and 457424.5.peg.4342 and 457424.5.peg.4544.
- => RNA transcription in the cytosol. RNA transcription, encoded by 457424.5.peg.1399 and 457424.5.peg.2674 and 457424.5.peg.2759 and 457424.5.peg.2860 and 457424.5.peg.2899 and 457424.5.peg.3853 and 457424.5.peg.4197 and 457424.5.peg.4198 and 457424.5.peg.4236.
Boundary reactions, cytosol, leaves the system: 4-Hydroxy-benzyl alcohol; 5-deoxyribose; S-Adenosyl-4-methylthio-2-oxobutanoate; Adenosylcobalamin; Biotin; 5-Deoxyadenosine; KDO(2)-lipid IV(A) with laurate; Protoheme.
Boundary reactions, extracellular space, both ways: 4-Aminobutanoate; 4-hydroxybenzoate; protein-linked serine or threonine residue (O-glycosylation site); T antigen (core 1); Tn antigen; Tyr-194 of apo-glycogenin protein (primer for glycogen synthesis); acetate; N-acetyl-D-galactosamine; N-acetyl-D-glucosamine; N-acetylneuraminate; Adenosine; Adenosylcobalamin; Amylopectin, 900 repeat units; amylose (n=300 repeat units, alpha-1,4-glc); L-arabinose; Arabinoxylan, 30 xyl_D, 18 arab_L, 3 gal, 3 glc_D; Arabinotriose; L-argininium(1+); Arsenobetaine; L-asparagine; Biotin; calcium(2+); Cob(I)alamin; Cob(II)alamin; Cadmium; L-cysteinylglycine; N,N-diacetylchitobiose; Citrate; Chloride; carbon dioxide; Co2+; Core 2; Core 3; Core 4; Core 5; Core 6; Core 7; Core 8; chromate; crotonobetaine; Cu2+; L-cysteine; Cytidine; 2-deoxyadenosine; Deoxycytidine; laurate; Deoxyguanosine; Deoxyinosine; disialyl-T antigen; Deoxyuridine; F1alpha; Fe2+; Fe3+; Formate; D-Fructose; D-Galactose; D-Galacturonate; D-Glucosamine; gamma-butyrobetaine; glycolaldehyde; D-glucose; D-glucuronate; Glycine; glycine betaine; glycogen, structure 2 (glycogenin-1,6-{7[1,4-Glc], 4[1,4-Glc]}); glycogen, structure 4 (glycogenin-1,6-{2[1,4-Glc], [1,4-Glc]}); glycogen, structure 5 (glycogenin-2[1,4-Glc]); GlcNAc-alpha-1,4-Core 1; GlcNAc-alpha-1,4-Core 2; Guanosine; proton; Hydrogen; Water; Hydrogen sulfide; Hexadecanoate (n-C16:0); Hg2+; Indole; Inosine; Isobutyrate, 2-Methylpropanoate; Isocaproate; Isovalerate, 3-Methylbutanoate; potassium; Kestose (2 fru, 1 glc inulin-type fructo-oligosaccharide); Kestopentaose (4 fru, 1 glc inulin-type fructo-oligosaccharide); Kestotetraose (3 fru, 1 glc inulin-type fructo-oligosaccharide); (R)-lactate; (S)-lactate; Lactose; L-leucine; L-lysinium(1+); Maltose; maltotriose; D-Mannose; mannotriose (beta-1,4); Melibiose; magnesium; Mn2+; Sodium; Nicotinate; Ammonium; Nitrite; O2; octadecanoate (n-C18:0); phenylacetate; Lead; L-phenylalanine; Protoheme; hydrogenphosphate; propionate; Diphosphate; L-proline; Putrescine; Raffinose; sialyl-T antigen; sialyl-Tn antigen; L-serine; sulfate; Spermidine; starch, structure 1 (1,6-{7[1,4-Glc], 4[1,4-Glc]}); starch, structure 2 (1,6-{2[1,4-Glc], [1,4-Glc]}); Stachyose; Succinate; Sucrose; L-threonine; Thymidine; L-tryptophan; tetradecanoate (n-C14:0); uracil; Urea; Uridine; L-valine; Xanthine; aldehydo-D-xylose; Zinc.
Boundary reactions, cytosol, both ways: Produced biomass; Sulfur.